One subsystem of EMBL GEMs Clostridium clariflavum DSM 19732, a genome-scale metabolic model of Clostridium clariflavum DSM 19732: 4 reactions and 4 genes.
The model file names no subsystems; reactions are grouped by the subsystem or pathway that their identifiers have in BiGG, VMH, KEGG or MetaCyc, so a group may be only a fragment of its pathway.

- ATP + CoA + Hexadecanoate (n-C16:0) → AMP + Palmitoyl-CoA (n-C16:0CoA) + Diphosphate in the cytosol. Fatty acid  CoA ligase  hexadecanoate (EC 6.2.1.3), encoded by WP_014254235.1 or WP_014255051.1 or WP_014255790.1 or WP_014256418.1.
- ATP + CoA + Hexadecenoate (n-C16:1) → AMP + Hexadecenoyl-CoA (n-C16:1CoA) + Diphosphate in the cytosol. Fatty acid  CoA ligase  hexadecenoate, encoded by WP_014254235.1 or WP_014255051.1 or WP_014256418.1.
- ATP + CoA + Octadecenoate (n-C18:1) → AMP + Octadecenoyl-CoA (n-C18:1CoA) + Diphosphate in the cytosol. Fatty acid  CoA ligase  octadecenoate, encoded by WP_014254235.1 or WP_014255051.1 or WP_014256418.1.
- ATP + CoA + Octanoate (n-C8:0) → AMP + Octanoyl-CoA (n-C8:0CoA) + Diphosphate in the cytosol. Fatty-acid--CoA ligase (octanoate) (EC 6.2.1.3), encoded by WP_014255790.1.

Subsystem: Fatty acid activation